Fatty acid biosynthesis in Salinibacter ruber DSM 13855
Subsystem of KBase model GCF_000013045.1, a genome-scale metabolic model of Salinibacter ruber DSM 13855. It holds 30 reactions and 19 genes.
The model file names no subsystems; reactions are grouped by the subsystem or pathway that their identifiers have in BiGG, VMH, KEGG or MetaCyc, so a group may be only a fragment of its pathway.

reaction | equation | compartment | EC | gene rule | PMID
rxn06672_c0: biotin-carboxyl-carrier-protein:carbon-dioxide ligase (ADP-forming) | ATP + H2CO3 + Holo-[carboxylase] <=> ADP + Phosphate + H+ + Carboxybiotin-carboxyl-carrier protein | cytosol | 6.3.4.14 | SRU_0937 and SRU_0936 | -
rxn05324_c0: Dodecanoyl-[acyl-carrier protein]:malonyl-CoA C-acyltransferase(decarboxylating, oxoacyl- and enoyl-reducing) | NADH + 2 H+ + (2E)-Dodecenoyl-[acp] => NAD + Dodecanoyl-ACP | cytosol | 1.3.1.9, 2.3.1.86 | SRU_0532 and SRU_2037 | -
rxn05345_c0: dodecanoyl-[acyl-carrier-protein]:malonyl-[acyl-carrier-protein] C-acyltransferase (decarboxylating) | Dodecanoyl-ACP + Malonyl-acyl-carrierprotein- => CO2 + 3-oxotetradecanoyl-acp + ACP | cytosol | 2.3.1.179, 2.3.1.180, 2.3.1.41 | SRU_0042 and SRU_2739 and SRU_2753 | -
rxn05342_c0: (3R)-3-Hydroxytetradecanoyl-[acyl-carrier-protein]:NADP+ oxidoreductase | NADP + HMA <=> NADPH + 3-oxotetradecanoyl-acp | cytosol | 1.1.1.100, 2.3.1.85, 2.3.1.86 | SRU_0736 and SRU_0045 and SRU_0947 and SRU_2681 and SRU_0880 and SRU_1214 and SRU_1153 | -
rxn05458_c0: [Acyl-carrier-protein] acetyltransferase | CoA + H+ + hexadecanoyl-acp <=> Palmitoyl-CoA + ACP | cytosol | - | SRU_0043 | -
rxn05465_c0: Malonyl-CoA:[acyl-carrier-protein] S-malonyltransferase | H+ + Malonyl-CoA + ACP <=> CoA + Malonyl-acyl-carrierprotein- | cytosol | 2.3.1.39, 2.3.1.85, 2.3.1.86 | SRU_0043 | -
rxn05346_c0: butyryl-[acyl-carrier protein]:malonyl-[acyl-carrier-protein] C-acyltransferase (decarboxylating) | Butyryl-ACP + Malonyl-acyl-carrierprotein- => CO2 + 3-Oxohexanoyl-[acp] + ACP | cytosol | 2.3.1.179, 2.3.1.180, 2.3.1.41 | SRU_0042 and SRU_2739 and SRU_2753 | -
rxn05337_c0: (3R)-3-Hydroxyhexanoyl-[acyl-carrier-protein]:NADP+ oxidoreductase | NADP + D-3-Hydroxyhexanoyl-[acp] <=> NADPH + 3-Oxohexanoyl-[acp] | cytosol | 1.1.1.100, 2.3.1.85, 2.3.1.86 | SRU_0736 and SRU_0045 and SRU_0947 and SRU_2681 and SRU_0880 and SRU_1214 and SRU_1153 | -
rxn05349_c0: acetyl-CoA:[acyl-carrier-protein] S-acetyltransferase | Acetyl-CoA + ACP <=> CoA + Acetyl-ACP | cytosol | 2.3.1.179, 2.3.1.180, 2.3.1.38 | SRU_0042 and SRU_2739 and SRU_2753 | -
rxn05347_c0: Acyl-[acyl-carrier-protein]:malonyl-[acyl-carrier-protein] C-acyltransferase (decarboxylating) | Malonyl-acyl-carrierprotein- + Acetyl-ACP => CO2 + Acetoacetyl-ACP + ACP | cytosol | 2.3.1.179, 2.3.1.180, 2.3.1.41 | SRU_0042 and SRU_2739 and SRU_2753 | -
rxn05339_c0: (3R)-3-Hydroxybutanoyl-[acyl-carrier protein]:NADP+ oxidoreductase | NADP + (R)-3-Hydroxybutanoyl-[acyl-carrier protein] <=> NADPH + Acetoacetyl-ACP | cytosol | 1.1.1.100, 2.3.1.85, 2.3.1.86 | SRU_0736 and SRU_0045 and SRU_0947 and SRU_2681 and SRU_0880 and SRU_1214 and SRU_1153 | -
rxn09436_c0: fatty-acyl-ACP synthase (n-C14:0ACP), mitochondrial | H2O + 2 NADP + CO2 + Myristoyl-ACP + ACP => 2 NADPH + 2 H+ + Dodecanoyl-ACP + Malonyl-acyl-carrierprotein- | cytosol | - | - | -
rxn05350_c0: hexanoyl-[acyl-carrier protein]:malonyl-[acyl-carrier-protein] C-acyltransferase (decarboxylating) | H+ + Hexanoyl-ACP + Malonyl-acyl-carrierprotein- => CO2 + 3-oxooctanoyl-acp + ACP | cytosol | 2.3.1.179, 2.3.1.180, 2.3.1.41 | SRU_0042 and SRU_2739 and SRU_2753 | -
rxn05341_c0: (3R)-3-Hydroxyoctanoyl-[acyl-carrier-protein]:NADP+ oxidoreductase | NADP + (R)-3-Hydroxyoctanoyl-[acyl-carrier protein] <=> NADPH + H+ + 3-oxooctanoyl-acp | cytosol | 1.1.1.100, 2.3.1.85, 2.3.1.86 | SRU_0736 and SRU_0045 and SRU_0947 and SRU_2681 and SRU_0880 and SRU_1214 and SRU_1153 | -
rxn05348_c0: Decanoyl-[acyl-carrier protein]:malonyl-[acyl-carrier-protein] C-acyltransferase (decarboxylating) | Decanoyl-ACP + Malonyl-acyl-carrierprotein- => CO2 + 3-oxododecanoyl-acp + ACP | cytosol | 2.3.1.179, 2.3.1.180, 2.3.1.41 | SRU_0042 and SRU_2739 and SRU_2753 | -
rxn05340_c0: (3R)-3-Hydroxydodecanoyl-[acyl-carrier-protein]:NADP+ oxidoreductase | NADP + D-3-Hydroxydodecanoyl-[acp] <=> NADPH + 3-oxododecanoyl-acp | cytosol | 1.1.1.100, 2.3.1.85, 2.3.1.86 | SRU_0736 and SRU_0045 and SRU_0947 and SRU_2681 and SRU_0880 and SRU_1214 and SRU_1153 | -
rxn05344_c0: Tetradecanoyl-[acyl-carrier protein]:malonyl-[acyl-carrier-protein] C-acyltransferase (decarboxylating) | Myristoyl-ACP + Malonyl-acyl-carrierprotein- => CO2 + 3-oxohexadecanoyl-acp + ACP | cytosol | 2.3.1.179, 2.3.1.180, 2.3.1.41 | SRU_0042 and SRU_2739 and SRU_2753 | -
rxn05336_c0: (3R)-3-Hydroxypalmitoyl-[acyl-carrier-protein]:NADP+ oxidoreductase | NADP + R-3-hydroxypalmitoyl-acyl-carrierprotein- <=> NADPH + 3-oxohexadecanoyl-acp | cytosol | 1.1.1.100, 2.3.1.85, 2.3.1.86 | SRU_0736 and SRU_0045 and SRU_0947 and SRU_2681 and SRU_0880 and SRU_1214 and SRU_1153 | -
rxn05343_c0: Octanoyl-[acyl-carrier protein]:malonyl-[acyl-carrier-protein] C-acyltransferase (decarboxylating) | Octanoyl-ACP + Malonyl-acyl-carrierprotein- => CO2 + 3-oxodecanoyl-acp + ACP | cytosol | 2.3.1.179, 2.3.1.180, 2.3.1.41 | SRU_0042 and SRU_2739 and SRU_2753 | -
rxn05338_c0: (3R)-3-Hydroxydecanoyl-[acyl-carrier-protein]:NADP+ oxidoreductase | NADP + (R)-3-Hydroxydecanoyl-[acyl-carrier protein] <=> NADPH + H+ + 3-oxodecanoyl-acp | cytosol | 1.1.1.100, 2.3.1.85, 2.3.1.86 | SRU_0736 and SRU_0045 and SRU_0947 and SRU_2681 and SRU_0880 and SRU_1214 and SRU_1153 | -
rxn05327_c0: Decanoyl-[acyl-carrier protein]:malonyl-CoA C-acyltransferase(decarboxylating, oxoacyl- and enoyl-reducing) | NADH + 2 H+ + (2E)-Decenoyl-[acp] => NAD + Decanoyl-ACP | cytosol | 1.3.1.9, 2.3.1.86 | SRU_0532 and SRU_2037 | -
rxn05322_c0: Butyryl-[acyl-carrier protein]:malonyl-CoA C-acyltransferase(decarboxylating, oxoacyl- and enoyl-reducing) | NADH + 2 H+ + But-2-enoyl-[acyl-carrier protein] => NAD + Butyryl-ACP | cytosol | 1.3.1.9, 2.3.1.86 | SRU_0532 and SRU_2037 | -
rxn07579_c0: rxn07579 | NADH + H+ + (2E)-Octadecenoyl-[acp] <=> NAD + Stearoyl-[acyl-carrier protein] | cytosol | 1.3.1.-, 1.3.1.9 | SRU_0532 and SRU_2037 | -
rxn09450_c0: fatty-acid--CoA ligase (hexadecenoate), peroxisomal | ATP + CoA + hexadecenoate => PPi + AMP + Hexadecenoyl-CoA | cytosol | - | SRU_2380 and SRU_2365 and SRU_1209 | -
rxn05325_c0: Octanoyl-[acyl-carrier protein]:malonyl-CoA C-acyltransferase(decarboxylating, oxoacyl- and enoyl-reducing) | NADH + H+ + (2E)-Octenoyl-[acp] => NAD + Octanoyl-ACP | cytosol | 1.3.1.9, 2.3.1.86 | SRU_0532 and SRU_2037 | -
rxn00947_c0: Palmitate:CoA ligase (AMP-forming) | ATP + CoA + Palmitate => PPi + AMP + H+ + Palmitoyl-CoA | cytosol | 6.2.1.3 | SRU_2380 and SRU_2365 and SRU_1209 | -
rxn00533_c0: Acetyl-CoA:carbon-dioxide ligase (ADP-forming) | ATP + Acetyl-CoA + H2CO3 <=> ADP + Phosphate + H+ + Malonyl-CoA | cytosol | 6.4.1.2 | SRU_0828 | -
rxn05328_c0: Hexadecanoyl-[acyl-carrier protein]:malonyl-CoA C-acyltransferase(decarboxylating, oxoacyl- and enoyl-reducing) | NADH + H+ + (2E)-Hexadecenoyl-[acp] => NAD + hexadecanoyl-acp | cytosol | 1.3.1.9, 2.3.1.86 | SRU_0532 and SRU_2037 | -
rxn05323_c0: Tetradecanoyl-[acyl-carrier protein]:malonyl-CoA C-acyltransferase(decarboxylating, oxoacyl- and enoyl-reducing) | NADH + 2 H+ + (2E)-Tetradecenoyl-[acp] => NAD + Myristoyl-ACP | cytosol | 1.3.1.9, 2.3.1.86 | SRU_0532 and SRU_2037 | -
rxn05326_c0: Hexanoyl-[acyl-carrier protein]:malonyl-CoA C-acyltransferase(decarboxylating, oxoacyl- and enoyl-reducing) | NADH + H+ + (2E)-Hexenoyl-[acp] => NAD + Hexanoyl-ACP | cytosol | 1.3.1.9, 2.3.1.86 | SRU_0532 and SRU_2037 | -

Genes: SRU_0042, SRU_2739, SRU_2753, SRU_0937, SRU_0936, SRU_0532, SRU_2037, SRU_0043, SRU_0736, SRU_0045, SRU_0947, SRU_2681, SRU_0880, SRU_1214, SRU_1153, SRU_2380, SRU_2365, SRU_1209, SRU_0828